Glucosinolate biosynthesis in Cryptobacterium curtum (strain ATCC 700683 / DSM 15641 / 12-3)
Subsystem of Path2Models BMID000000140575, a genome-scale metabolic model of Cryptobacterium curtum (strain ATCC 700683 / DSM 15641 / 12-3). It holds 3 reactions and 4 genes.
The model assigns no subsystems; reactions are grouped by the KEGG pathway of their KEGG reaction, so a group may be only a fragment of its pathway. Arrows are two-way because the pipeline did not curate directions.

1. L-Valine:2-oxoglutarate aminotransferase (MNXR32586_i), EC 2.6.1.42, 2.6.1.6
   3-methyl-2-oxobutanoate + L-glutamate ⇌ L-valine zwitterion + 2-oxoglutarate  (intracellular)
   Genes: Ccur_01770 or Ccur_08670 or MetaCyc_GH4Z_178_MONOMER or MetaCyc_GH4Z_869_MONOMER
   KEGG R01214

2. L-Isoleucine:2-oxoglutarate aminotransferase (MNXR31743_i), EC 2.6.1.42, 2.6.1.67
   2-oxoglutarate + L-isoleucine zwitterion ⇌ (S)-3-methyl-2-oxovalerate + L-glutamate  (intracellular)
   Genes: Ccur_01770 or Ccur_08670 or MetaCyc_GH4Z_178_MONOMER or MetaCyc_GH4Z_869_MONOMER
   KEGG R02199

3. L-Leucine:2-oxoglutarate aminotransferase (MNXR31792_i), EC 2.6.1.42, 2.6.1.6, 2.6.1.67
   4-methyl-2-oxopentanoate + L-glutamate ⇌ L-leucine zwitterion + 2-oxoglutarate  (intracellular)
   Genes: Ccur_01770 or Ccur_08670 or MetaCyc_GH4Z_178_MONOMER or MetaCyc_GH4Z_869_MONOMER
   KEGG R01090